1263763.3 (emmamglass/PATHGENN): One carbon pool by folate
Organism: Mycoplasmoides pneumoniae M1139
10 reactions and 6 genes.
The model file names no subsystems; reactions are grouped by the subsystem or pathway that their identifiers have in BiGG, VMH, KEGG or MetaCyc, so a group may be only a fragment of its pathway.
Identifiers like mpn:MPN348 are KEGG genes, often of other species, which seem to stand in for this genome's matching genes.

reaction | equation | compartment | EC | gene rule | PMID
5-Formyltetrahydrofolate Cyclo-Ligase | 5-Formyltetrahydrofolate + ATP => 5-10-Methenyltetrahydrofolate + ADP + Phosphate | cytosol | 6.3.3.2 | mpn:MPN348 | -
Methenyltetrahydrofolate Cyclohydrolase | 10-Formyltetrahydrofolate + H+ <=> H2O + 5-10-Methenyltetrahydrofolate | cytosol | 3.5.4.9 | mpm:MPNA0170 | -
Methylenetetrahydrofolate Dehydrogenase (Nadp+) | NADPH + 5-10-Methenyltetrahydrofolate <=> NADP + 5-10-Methylenetetrahydrofolate | cytosol | 1.5.1.5 | mpm:MPNA0170 | -
10-Formyltetrahydrofolate:L-methionyl-tRNA N-formyltransferase | L-Methionyl-tRNA + 10-Formyltetrahydrofolate <=> N-Formylmethionyl-tRNA + H+ + Tetrahydrofolate | cytosol | 2.1.2.9 | mpm:MPNA5430 or thef:E1B22_08265 | -
5,6,7,8-Tetrahydrofolate:Nadp+ Oxidoreductase | Folate + 2 NADPH + 2 H+ <=> 2 NADP + Tetrahydrofolate | cytosol | 1.5.1.3 | mpn:MPN321 or miw:EER00_00670 | -
5,6,7,8-tetrahydrofolate:NADP+ oxidoreductase | NADP + Tetrahydrofolate <=> NADPH + H+ + Dihydrofolate | cytosol | 1.5.1.3 | mpn:MPN321 or miw:EER00_00670 | -
Dihydrofolate:NAD+ oxidoreductase | NAD + Dihydrofolate <=> NADH + H+ + Folate | cytosol | 1.5.1.3 | mpn:MPN321 or miw:EER00_00670 | -
5,6,7,8-Tetrahydrofolate:NAD+ oxidoreductase | 2 NAD + Tetrahydrofolate <=> 2 NADH + 2 H+ + Folate | cytosol | 1.5.1.3 | mpn:MPN321 or miw:EER00_00670 | -
Dihydrofolate:NADP+ oxidoreductase | NADP + Dihydrofolate <=> NADPH + H+ + Folate | cytosol | 1.5.1.3 | mpn:MPN321 or miw:EER00_00670 | -
5,6,7,8-Tetrahydrofolate:NAD+ oxidoreductase | NADH + H+ + Dihydrofolate <=> NAD + Tetrahydrofolate | cytosol | 1.5.1.3 | mpn:MPN321 or miw:EER00_00670 | -

Genes: mpn:MPN348, mpm:MPNA0170, mpm:MPNA5430, thef:E1B22_08265, mpn:MPN321, miw:EER00_00670